Pathway: Biosynthesis of amino acids - Ottowia sp. oral taxon 894
KEGG pathway oto01230
Organism: Ottowia sp. oral taxon 894 (Prokaryotes > Bacteria > Betaproteobacteria > Ottowia)
Derived from the reference map by orthology, which does not show that the pathway is active here.
Class: Pathway map

## Valine/isoleucine biosynthesis, pyruvate => valine / 2-oxobutanoate => isoleucine (module M00019, complete in this genome)
1. Pyruvate => (S)-2-Acetolactate. (S)-2-Acetolactate + CO2 <=> 2 Pyruvate (R00226, EC 2.2.1.6). Catalysed by acetolactate synthase I/II/III large subunit: ADJ79_07380; acetolactate synthase I/III small subunit: ADJ79_07385.
2. (S)-2-Acetolactate <=> 3-Hydroxy-3-methyl-2-oxobutanoic acid (R05071, EC 1.1.1.86). Catalysed by ketol-acid reductoisomerase: ADJ79_07395.
3. 3-Hydroxy-3-methyl-2-oxobutanoic acid => (R)-2,3-Dihydroxy-3-methylbutanoate. (R)-2,3-Dihydroxy-3-methylbutanoate + NADP+ <=> 3-Hydroxy-3-methyl-2-oxobutanoic acid + NADPH + H+ (R04440, EC 1.1.1.86). Catalysed by ketol-acid reductoisomerase: ADJ79_07395.
Alternative to steps 2-3: (S)-2-Acetolactate => (R)-2,3-Dihydroxy-3-methylbutanoate. (R)-2,3-Dihydroxy-3-methylbutanoate + NADP+ <=> (S)-2-Acetolactate + NADPH + H+ (R04439, EC 1.1.1.86). Catalysed by ketol-acid reductoisomerase: ADJ79_07395.
4. (R)-2,3-Dihydroxy-3-methylbutanoate => 3-Methyl-2-oxobutanoic acid. (R)-2,3-Dihydroxy-3-methylbutanoate <=> 3-Methyl-2-oxobutanoic acid + H2O (R04441, EC 4.2.1.9). Catalysed by dihydroxy-acid dehydratase: ADJ79_01835.
5. 3-Methyl-2-oxobutanoic acid <=> L-Valine. L-Valine + 2-Oxoglutarate <=> 3-Methyl-2-oxobutanoic acid + L-Glutamate (R01214, EC 2.6.1.42). Catalysed by branched-chain amino acid aminotransferase: ADJ79_04815.
6. New starting compound: 2-Oxobutanoate => (S)-2-Aceto-2-hydroxybutanoate. Pyruvate + 2-Oxobutanoate <=> (S)-2-Aceto-2-hydroxybutanoate + CO2 (R08648, EC 2.2.1.6). Catalysed by acetolactate synthase I/II/III large subunit: ADJ79_07380; acetolactate synthase I/III small subunit: ADJ79_07385.
7. (S)-2-Aceto-2-hydroxybutanoate <=> (R)-3-Hydroxy-3-methyl-2-oxopentanoate (R05069, EC 1.1.1.86). Catalysed by ketol-acid reductoisomerase: ADJ79_07395.
8. (R)-3-Hydroxy-3-methyl-2-oxopentanoate => (R)-2,3-Dihydroxy-3-methylpentanoate. (R)-2,3-Dihydroxy-3-methylpentanoate + NADP+ <=> (R)-3-Hydroxy-3-methyl-2-oxopentanoate + NADPH + H+ (R05068, EC 1.1.1.86). Catalysed by ketol-acid reductoisomerase: ADJ79_07395.
9. (R)-2,3-Dihydroxy-3-methylpentanoate => (S)-3-Methyl-2-oxopentanoic acid. (R)-2,3-Dihydroxy-3-methylpentanoate <=> (S)-3-Methyl-2-oxopentanoic acid + H2O (R05070, EC 4.2.1.9). Catalysed by dihydroxy-acid dehydratase: ADJ79_01835.
10. (S)-3-Methyl-2-oxopentanoic acid <=> L-Isoleucine. L-Isoleucine + 2-Oxoglutarate <=> (S)-3-Methyl-2-oxopentanoic acid + L-Glutamate (R02199, EC 2.6.1.42). Catalysed by branched-chain amino acid aminotransferase: ADJ79_04815.

## Lysine biosynthesis, succinyl-DAP pathway, aspartate => lysine (module M00016, complete in this genome)
1. L-Aspartate => 4-Phospho-L-aspartate. ATP + L-Aspartate <=> ADP + 4-Phospho-L-aspartate (R00480, EC 2.7.2.4). Catalysed by aspartate kinase: ADJ79_11050.
2. 4-Phospho-L-aspartate => L-Aspartate 4-semialdehyde. L-Aspartate 4-semialdehyde + Orthophosphate + NADP+ <=> 4-Phospho-L-aspartate + NADPH + H+ (R02291, EC 1.2.1.11). Catalysed by aspartate-semialdehyde dehydrogenase: ADJ79_01760.
3. L-Aspartate 4-semialdehyde => (2S,4S)-4-Hydroxy-2,3,4,5-tetrahydrodipicolinate. L-Aspartate 4-semialdehyde + Pyruvate <=> (2S,4S)-4-Hydroxy-2,3,4,5-tetrahydrodipicolinate + H2O (R10147, EC 4.3.3.7). Catalysed by 4-hydroxy-tetrahydrodipicolinate synthase: ADJ79_11875.
4. (2S,4S)-4-Hydroxy-2,3,4,5-tetrahydrodipicolinate => 2,3,4,5-Tetrahydrodipicolinate. 2,3,4,5-Tetrahydrodipicolinate + NAD+ + H2O <=> (2S,4S)-4-Hydroxy-2,3,4,5-tetrahydrodipicolinate + NADH + H+ (R04198, EC 1.17.1.8). Catalysed by 4-hydroxy-tetrahydrodipicolinate reductase: ADJ79_04150. Alternatively: 2,3,4,5-Tetrahydrodipicolinate + NADP+ + H2O <=> (2S,4S)-4-Hydroxy-2,3,4,5-tetrahydrodipicolinate + NADPH + H+ (R04199, EC 1.17.1.8). Catalysed by 4-hydroxy-tetrahydrodipicolinate reductase: ADJ79_04150.
5. 2,3,4,5-Tetrahydrodipicolinate => N-Succinyl-2-L-amino-6-oxoheptanedioate. Succinyl-CoA + 2,3,4,5-Tetrahydrodipicolinate + H2O <=> CoA + N-Succinyl-2-L-amino-6-oxoheptanedioate (R04365, EC 2.3.1.117). Catalysed by 2,3,4,5-tetrahydropyridine-2,6-dicarboxylate N-succinyltransferase: ADJ79_00630.
6. N-Succinyl-2-L-amino-6-oxoheptanedioate => N-Succinyl-LL-2,6-diaminoheptanedioate. N-Succinyl-LL-2,6-diaminoheptanedioate + 2-Oxoglutarate <=> N-Succinyl-2-L-amino-6-oxoheptanedioate + L-Glutamate (R04475, EC 2.6.1.17). Catalysed by acetylornithine/N-succinyldiaminopimelate aminotransferase: ADJ79_02565; N-succinyldiaminopimelate aminotransferase: ADJ79_00620.
7. N-Succinyl-LL-2,6-diaminoheptanedioate => LL-2,6-Diaminoheptanedioate. N-Succinyl-LL-2,6-diaminoheptanedioate + H2O <=> Succinate + LL-2,6-Diaminoheptanedioate (R02734, EC 3.5.1.18). Catalysed by succinyl-diaminopimelate desuccinylase: ADJ79_01460.
8. LL-2,6-Diaminoheptanedioate <=> meso-2,6-Diaminoheptanedioate (R02735, EC 5.1.1.7). Catalysed by diaminopimelate epimerase: ADJ79_03320.
9. meso-2,6-Diaminoheptanedioate => L-Lysine. meso-2,6-Diaminoheptanedioate <=> L-Lysine + CO2 (R00451, EC 4.1.1.20). Catalysed by diaminopimelate decarboxylase: ADJ79_08045.

## Histidine biosynthesis, PRPP => histidine (module M00026, complete in this genome)
1. 5-Phospho-alpha-D-ribose 1-diphosphate => 1-(5-Phospho-D-ribosyl)-ATP. 1-(5-Phospho-D-ribosyl)-ATP + Diphosphate <=> ATP + 5-Phospho-alpha-D-ribose 1-diphosphate (R01071, EC 2.4.2.17). Catalysed by ATP phosphoribosyltransferase: hisG (ADJ79_05725); ATP phosphoribosyltransferase regulatory subunit: hisZ (ADJ79_01000).
2. 1-(5-Phospho-D-ribosyl)-ATP => Phosphoribosyl-AMP. 1-(5-Phospho-D-ribosyl)-ATP + H2O <=> Phosphoribosyl-AMP + Diphosphate (R04035, EC 3.6.1.31). Catalysed by phosphoribosyl-ATP pyrophosphohydrolase: ADJ79_05735.
3. Phosphoribosyl-AMP => 5-(5-Phospho-D-ribosylaminoformimino)-1-(5-phosphoribosyl)-imidazole-4-carboxamide. Phosphoribosyl-AMP + H2O <=> 5-(5-Phospho-D-ribosylaminoformimino)-1-(5-phosphoribosyl)-imidazole-4-carboxamide (R04037, EC 3.5.4.19). Catalysed by phosphoribosyl-AMP cyclohydrolase: hisI (ADJ79_05730).
4. 5-(5-Phospho-D-ribosylaminoformimino)-1-(5-phosphoribosyl)-imidazole-4-carboxamide <=> N-(5'-Phospho-D-1'-ribulosylformimino)-5-amino-1-(5''-phospho-D-ribosyl)-4-imidazolecarboxamide (R04640, EC 5.3.1.16). Catalysed by phosphoribosylformimino-5-aminoimidazole carboxamide ribotide isomerase: ADJ79_02380.
5. N-(5'-Phospho-D-1'-ribulosylformimino)-5-amino-1-(5''-phospho-D-ribosyl)-4-imidazolecarboxamide => D-erythro-1-(Imidazol-4-yl)glycerol 3-phosphate. N-(5'-Phospho-D-1'-ribulosylformimino)-5-amino-1-(5''-phospho-D-ribosyl)-4-imidazolecarboxamide + L-Glutamine <=> D-erythro-1-(Imidazol-4-yl)glycerol 3-phosphate + 1-(5'-Phosphoribosyl)-5-amino-4-imidazolecarboxamide + L-Glutamate (R04558, EC 4.3.2.10). Catalysed by imidazole glycerol-phosphate synthase subunit HisF: ADJ79_05965; imidazole glycerol-phosphate synthase subunit HisH: hisH (ADJ79_02390).
6. D-erythro-1-(Imidazol-4-yl)glycerol 3-phosphate => 3-(Imidazol-4-yl)-2-oxopropyl phosphate. D-erythro-1-(Imidazol-4-yl)glycerol 3-phosphate <=> 3-(Imidazol-4-yl)-2-oxopropyl phosphate + H2O (R03457, EC 4.2.1.19). Catalysed by imidazoleglycerol-phosphate dehydratase: ADJ79_02405.
7. 3-(Imidazol-4-yl)-2-oxopropyl phosphate => L-Histidinol phosphate. L-Histidinol phosphate + 2-Oxoglutarate <=> 3-(Imidazol-4-yl)-2-oxopropyl phosphate + L-Glutamate (R03243, EC 2.6.1.9). Catalysed by histidinol-phosphate aminotransferase: ADJ79_00765, ADJ79_02415.
8. L-Histidinol phosphate => L-Histidinol. L-Histidinol phosphate + H2O <=> L-Histidinol + Orthophosphate (R03013, EC 3.1.3.15). Catalysed by histidinol-phosphatase: ADJ79_12530.
9. L-Histidinol => L-Histidinal. L-Histidinol + NAD+ <=> L-Histidinal + NADH + H+ (R03012, EC 1.1.1.23). Catalysed by histidinol dehydrogenase: ADJ79_05375.
10. L-Histidinal => L-Histidine. L-Histidinal + H2O + NAD+ <=> L-Histidine + NADH + H+ (R01163, EC 1.1.1.23). Catalysed by histidinol dehydrogenase: ADJ79_05375.

## Tryptophan biosynthesis, chorismate => tryptophan (module M00023, complete in this genome)
1. Chorismate => Anthranilate. Chorismate + Ammonia <=> Anthranilate + Pyruvate + H2O (R00985, EC 4.1.3.27). Catalysed by anthranilate synthase component I: ADJ79_07430; anthranilate synthase component II: ADJ79_07440. Alternatively: Chorismate + L-Glutamine <=> Anthranilate + Pyruvate + L-Glutamate (R00986, EC 4.1.3.27). Catalysed by anthranilate synthase component I: ADJ79_07430; anthranilate synthase component II: ADJ79_07440.
2. Anthranilate => N-(5-Phospho-D-ribosyl)anthranilate. N-(5-Phospho-D-ribosyl)anthranilate + Diphosphate <=> Anthranilate + 5-Phospho-alpha-D-ribose 1-diphosphate (R01073, EC 2.4.2.18). Catalysed by anthranilate phosphoribosyltransferase: trpD (ADJ79_04380).
3. N-(5-Phospho-D-ribosyl)anthranilate <=> 1-(2-Carboxyphenylamino)-1-deoxy-D-ribulose 5-phosphate (R03509, EC 5.3.1.24). Catalysed by phosphoribosylanthranilate isomerase: ADJ79_01740.
4. 1-(2-Carboxyphenylamino)-1-deoxy-D-ribulose 5-phosphate => Indoleglycerol phosphate. 1-(2-Carboxyphenylamino)-1-deoxy-D-ribulose 5-phosphate <=> Indoleglycerol phosphate + CO2 + H2O (R03508, EC 4.1.1.48). Catalysed by indole-3-glycerol phosphate synthase: trpC (ADJ79_04390).
5. Indoleglycerol phosphate => L-Tryptophan. L-Serine + Indoleglycerol phosphate <=> L-Tryptophan + D-Glyceraldehyde 3-phosphate + H2O (R02722, EC 4.2.1.20). Catalysed by tryptophan synthase alpha chain: ADJ79_01725; tryptophan synthase beta chain: ADJ79_01735.

## Ornithine biosynthesis, glutamate => ornithine (module M00028, complete in this genome)
1. L-Glutamate => N-Acetyl-L-glutamate. Acetyl-CoA + L-Glutamate <=> CoA + N-Acetyl-L-glutamate (R00259, EC 2.3.1.1). Catalysed by glutamate N-acetyltransferase / amino-acid N-acetyltransferase: argJ (ADJ79_06105); amino-acid N-acetyltransferase: ADJ79_03210.
2. N-Acetyl-L-glutamate => N-Acetyl-L-glutamate 5-phosphate. ATP + N-Acetyl-L-glutamate <=> ADP + N-Acetyl-L-glutamate 5-phosphate (R02649, EC 2.7.2.8). Catalysed by acetylglutamate kinase: ADJ79_05790.
3. N-Acetyl-L-glutamate 5-phosphate => N-Acetyl-L-glutamate 5-semialdehyde. N-Acetyl-L-glutamate 5-semialdehyde + Orthophosphate + NADP+ <=> N-Acetyl-L-glutamate 5-phosphate + NADPH + H+ (R03443, EC 1.2.1.38). Catalysed by N-acetyl-gamma-glutamyl-phosphate reductase: ADJ79_06540.
4. N-Acetyl-L-glutamate 5-semialdehyde => N-Acetylornithine. N-Acetylornithine + 2-Oxoglutarate <=> N-Acetyl-L-glutamate 5-semialdehyde + L-Glutamate (R02283, EC 2.6.1.11). Catalysed by acetylornithine/N-succinyldiaminopimelate aminotransferase: ADJ79_02565.
5. N-Acetylornithine => L-Ornithine. N-Acetylornithine + H2O <=> Acetate + L-Ornithine (R00669, EC 3.5.1.16). Catalysed by acetylornithine deacetylase: ADJ79_04605. Alternatively: N-Acetylornithine + L-Glutamate <=> L-Ornithine + N-Acetyl-L-glutamate (R02282, EC 2.3.1.35). Catalysed by glutamate N-acetyltransferase / amino-acid N-acetyltransferase: argJ.

## Glycolysis, core module involving three-carbon compounds (module M00002, complete in this genome)
1. Glycerone phosphate <=> D-Glyceraldehyde 3-phosphate. D-Glyceraldehyde 3-phosphate <=> Glycerone phosphate (R01015, EC 5.3.1.1). Catalysed by triosephosphate isomerase (TIM): ADJ79_09555.
2. D-Glyceraldehyde 3-phosphate <=> 3-Phospho-D-glyceroyl phosphate. D-Glyceraldehyde 3-phosphate + Orthophosphate + NAD+ <=> 3-Phospho-D-glyceroyl phosphate + NADH + H+ (R01061, EC 1.2.1.12). Catalysed by glyceraldehyde 3-phosphate dehydrogenase (phosphorylating): ADJ79_05325.
3. 3-Phospho-D-glyceroyl phosphate <=> 3-Phospho-D-glycerate. ATP + 3-Phospho-D-glycerate <=> ADP + 3-Phospho-D-glyceroyl phosphate (R01512, EC 2.7.2.3). Catalysed by phosphoglycerate kinase: ADJ79_05030.
4. 3-Phospho-D-glycerate <=> 2-Phospho-D-glycerate. 2-Phospho-D-glycerate <=> 3-Phospho-D-glycerate (R01518, EC 5.4.2.11). Catalysed by 2,3-bisphosphoglycerate-dependent phosphoglycerate mutase: gpmA (ADJ79_09920); 2,3-bisphosphoglycerate-dependent phosphoglycerate mutase: ADJ79_06840.
5. 2-Phospho-D-glycerate <=> Phosphoenolpyruvate. 2-Phospho-D-glycerate <=> Phosphoenolpyruvate + H2O (R00658, EC 4.2.1.11). Catalysed by enolase 1/2/3: eno (ADJ79_09790).
6. Phosphoenolpyruvate => Pyruvate. ATP + Pyruvate <=> ADP + Phosphoenolpyruvate (R00200, EC 2.7.1.40). Catalysed by pyruvate kinase: ADJ79_05830.

## Threonine biosynthesis, aspartate => homoserine => threonine (module M00018, complete in this genome)
1. L-Aspartate => 4-Phospho-L-aspartate. Reaction R00480 (ADJ79_11050), as in step 1 of module M00016.
2. 4-Phospho-L-aspartate => L-Aspartate 4-semialdehyde. Reaction R02291 (ADJ79_01760), as in step 2 of module M00016.
3. L-Aspartate 4-semialdehyde => L-Homoserine. L-Homoserine + NAD+ <=> L-Aspartate 4-semialdehyde + NADH + H+ (R01773, EC 1.1.1.3). Catalysed by homoserine dehydrogenase: ADJ79_11620. Alternatively: L-Homoserine + NADP+ <=> L-Aspartate 4-semialdehyde + NADPH + H+ (R01775, EC 1.1.1.3). Catalysed by homoserine dehydrogenase: ADJ79_11620.
4. L-Homoserine => O-Phospho-L-homoserine. ATP + L-Homoserine <=> ADP + O-Phospho-L-homoserine (R01771, EC 2.7.1.39). Catalysed by homoserine kinase type II: ADJ79_11105.
5. O-Phospho-L-homoserine => L-Threonine. O-Phospho-L-homoserine + H2O <=> L-Threonine + Orthophosphate (R01466, EC 4.2.3.1). Catalysed by threonine synthase: ADJ79_11625.

## Pentose phosphate pathway, non-oxidative phase, fructose-6P => ribose-5P (module M00007, complete in this genome)
1. D-Fructose 6-phosphate + D-Glyceraldehyde 3-phosphate <=> D-Erythrose 4-phosphate + D-Xylulose 5-phosphate (R01067, EC 2.2.1.1). Catalysed by transketolase: ADJ79_05320.
2. D-Erythrose 4-phosphate + D-Fructose 6-phosphate <=> Sedoheptulose 7-phosphate + D-Glyceraldehyde 3-phosphate. Sedoheptulose 7-phosphate + D-Glyceraldehyde 3-phosphate <=> D-Erythrose 4-phosphate + D-Fructose 6-phosphate (R08575, EC 2.2.1.2). Catalysed by transaldolase: ADJ79_11400.
3. Sedoheptulose 7-phosphate + D-Glyceraldehyde 3-phosphate <=> D-Ribose 5-phosphate + D-Xylulose 5-phosphate (R01641, EC 2.2.1.1). Catalysed by transketolase: ADJ79_05320.
4. D-Xylulose 5-phosphate <=> D-Ribulose 5-phosphate. D-Ribulose 5-phosphate <=> D-Xylulose 5-phosphate (R01529, EC 5.1.3.1). Catalysed by ribulose-phosphate 3-epimerase: ADJ79_04360.
5. D-Ribulose 5-phosphate <=> D-Ribose 5-phosphate. D-Ribose 5-phosphate <=> D-Ribulose 5-phosphate (R01056, EC 5.3.1.6). Catalysed by ribose 5-phosphate isomerase A: ADJ79_10725.

## Serine biosynthesis, glycerate-3P => serine (module M00020, complete in this genome)
1. 3-Phospho-D-glycerate <=> 3-Phosphonooxypyruvate. 3-Phospho-D-glycerate + NAD+ <=> 3-Phosphonooxypyruvate + NADH + H+ (R01513, EC 1.1.1.95). Catalysed by D-3-phosphoglycerate dehydrogenase / 2-oxoglutarate reductase: ADJ79_10740.
2. 3-Phosphonooxypyruvate <=> O-Phospho-L-serine. O-Phospho-L-serine + 2-Oxoglutarate <=> 3-Phosphonooxypyruvate + L-Glutamate (R04173, EC 2.6.1.52). Catalysed by phosphoserine aminotransferase: ADJ79_06475.
3. O-Phospho-L-serine => L-Serine. O-Phospho-L-serine + H2O <=> L-Serine + Orthophosphate (R00582, EC 3.1.3.3). Catalysed by phosphoserine phosphatase: ADJ79_11795.

## Phenylalanine biosynthesis, chorismate => phenylpyruvate => phenylalanine (module M00024, complete in this genome)
1. Chorismate <=> Prephenate (R01715, EC 5.4.99.5). Catalysed by chorismate mutase / prephenate dehydratase: ADJ79_04580.
2. Prephenate => Phenylpyruvate. Prephenate <=> Phenylpyruvate + H2O + CO2 (R01373, EC 4.2.1.51). Catalysed by chorismate mutase / prephenate dehydratase: ADJ79_04580.
3. Phenylpyruvate => L-Phenylalanine. L-Phenylalanine + 2-Oxoglutarate <=> Phenylpyruvate + L-Glutamate (R00694, EC 2.6.1.57, 2.6.1.9). Catalysed by histidinol-phosphate aminotransferase: ADJ79_00765, ADJ79_02415; aromatic-amino-acid transaminase: ADJ79_11095.

## Tyrosine biosynthesis, chorismate => HPP => tyrosine (module M00025, complete in this genome)
1. Chorismate => Prephenate. Reaction R01715 (ADJ79_04580), as in step 1 of module M00024.
2. Prephenate => 3-(4-Hydroxyphenyl)pyruvate. Prephenate + NAD+ <=> 3-(4-Hydroxyphenyl)pyruvate + CO2 + NADH + H+ (R01728, EC 1.3.1.12). Catalysed by prephenate dehydrogenase: ADJ79_04575.
3. 3-(4-Hydroxyphenyl)pyruvate => L-Tyrosine. L-Tyrosine + 2-Oxoglutarate <=> 3-(4-Hydroxyphenyl)pyruvate + L-Glutamate (R00734, EC 2.6.1.57, 2.6.1.9). Catalysed by histidinol-phosphate aminotransferase: ADJ79_00765, ADJ79_02415; aromatic-amino-acid transaminase: ADJ79_11095.

## Citrate cycle, first carbon oxidation, oxaloacetate => 2-oxoglutarate (module M00010, complete in this genome)
1. Oxaloacetate + Acetyl-CoA => Citrate. Citrate + CoA <=> Acetyl-CoA + H2O + Oxaloacetate (R00351, EC 2.3.3.1). Catalysed by citrate synthase: gltA (ADJ79_02200).
2. Citrate => Isocitrate. Citrate <=> cis-Aconitate + H2O (R01325, EC 4.2.1.3). Catalysed by aconitate hydratase 2 / 2-methylisocitrate dehydratase: ADJ79_02150. Then: Isocitrate <=> cis-Aconitate + H2O (R01900, EC 4.2.1.3). Catalysed by aconitate hydratase 2 / 2-methylisocitrate dehydratase: ADJ79_02150. Alternatively: Citrate <=> Isocitrate (R01324, EC 4.2.1.3). Catalysed by aconitate hydratase 2 / 2-methylisocitrate dehydratase: ADJ79_02150.
3. Isocitrate => 2-Oxoglutarate. Isocitrate + NADP+ <=> Oxalosuccinate + NADPH + H+ (R01899, EC 1.1.1.42). Catalysed by isocitrate dehydrogenase: ADJ79_02050. Then: Oxalosuccinate <=> 2-Oxoglutarate + CO2 (R00268, EC 1.1.1.42). Catalysed by isocitrate dehydrogenase: ADJ79_02050. Alternatively: Isocitrate + NADP+ <=> 2-Oxoglutarate + CO2 + NADPH + H+ (R00267, EC 1.1.1.42). Catalysed by isocitrate dehydrogenase: ADJ79_02050.

## Proline biosynthesis, glutamate => proline (module M00015, complete in this genome)
1. L-Glutamate => L-Glutamyl 5-phosphate. ATP + L-Glutamate <=> ADP + L-Glutamyl 5-phosphate (R00239, EC 2.7.2.11). Catalysed by glutamate 5-kinase: ADJ79_08200.
2. L-Glutamyl 5-phosphate => L-Glutamate 5-semialdehyde. L-Glutamate 5-semialdehyde + Orthophosphate + NADP+ <=> L-Glutamyl 5-phosphate + NADPH + H+ (R03313, EC 1.2.1.41). Catalysed by glutamate-5-semialdehyde dehydrogenase: ADJ79_06875.
3. L-Glutamate 5-semialdehyde => (S)-1-Pyrroline-5-carboxylate. L-Glutamate 5-semialdehyde <=> (S)-1-Pyrroline-5-carboxylate + H2O (R03314). Non-enzymatic.
4. (S)-1-Pyrroline-5-carboxylate => L-Proline. L-Proline + NADP+ <=> (S)-1-Pyrroline-5-carboxylate + NADPH + H+ (R01251, EC 1.5.1.2). Catalysed by pyrroline-5-carboxylate reductase: ADJ79_03445.

## Arginine biosynthesis, ornithine => arginine (module M00844, complete in this genome)
1. Carbamoyl phosphate + L-Ornithine => L-Citrulline. Carbamoyl phosphate + L-Ornithine <=> Orthophosphate + L-Citrulline (R01398, EC 2.1.3.3). Catalysed by ornithine carbamoyltransferase: ADJ79_02570.
2. L-Citrulline + L-Aspartate => N-(L-Arginino)succinate. ATP + L-Citrulline + L-Aspartate <=> AMP + Diphosphate + N-(L-Arginino)succinate (R01954, EC 6.3.4.5). Catalysed by argininosuccinate synthase: ADJ79_04420.
3. N-(L-Arginino)succinate => L-Arginine + Fumarate. N-(L-Arginino)succinate <=> Fumarate + L-Arginine (R01086, EC 4.3.2.1). Catalysed by argininosuccinate lyase: ADJ79_02060.

## Cysteine biosynthesis, serine => cysteine (module M00021, complete in this genome)
1. L-Serine => O-Acetyl-L-serine. L-Serine + Acetyl-CoA <=> O-Acetyl-L-serine + CoA (R00586, EC 2.3.1.30). Catalysed by serine O-acetyltransferase: ADJ79_08865.
2. O-Acetyl-L-serine + Hydrogen sulfide => L-Cysteine. O-Acetyl-L-serine + Hydrogen sulfide <=> L-Cysteine + Acetate (R00897, EC 2.5.1.47). Catalysed by cysteine synthase: ADJ79_06300.

## Methionine biosynthesis, aspartate => homoserine => methionine (module M00017, partly present)
1. L-Aspartate => 4-Phospho-L-aspartate. Reaction R00480 (ADJ79_11050), as in step 1 of module M00016.
2. 4-Phospho-L-aspartate => L-Aspartate 4-semialdehyde. Reaction R02291 (ADJ79_01760), as in step 2 of module M00016.
3. L-Aspartate 4-semialdehyde => L-Homoserine. Reaction R01773 (ADJ79_11620), as in step 3 of module M00018. Alternatively: Reaction R01775 (ADJ79_11620), as in step 3 of module M00018.
4. L-Homoserine => O-Succinyl-L-homoserine. Succinyl-CoA + L-Homoserine <=> CoA + O-Succinyl-L-homoserine (R01777, EC 2.3.1.46). Catalysed by homoserine O-acetyltransferase/O-succinyltransferase: metX (ADJ79_05665).
5. O-Succinyl-L-homoserine => L-Cystathionine. Reaction R03260. No gene is listed for this step.
6. From the product of step 3: L-Homoserine => O-Phospho-L-homoserine. Reaction R01771 (ADJ79_11105), as in step 4 of module M00018.
7. O-Phospho-L-homoserine => L-Cystathionine. Reaction R13363. No gene is listed for this step.
8. L-Cystathionine => L-Homocysteine. L-Cystathionine + H2O <=> L-Homocysteine + Ammonia + Pyruvate (R01286, EC 4.4.1.13). Catalysed by cysteine-S-conjugate beta-lyase: ADJ79_09480.
9. L-Homocysteine => L-Methionine. 5-Methyltetrahydrofolate + L-Homocysteine <=> Tetrahydrofolate + L-Methionine (R00946, EC 2.1.1.13). Catalysed by 5-methyltetrahydrofolate--homocysteine methyltransferase: ADJ79_03170, ADJ79_05755.

## Shikimate pathway, phosphoenolpyruvate + erythrose-4P => chorismate (module M00022, partly present)
1. Phosphoenolpyruvate + D-Erythrose 4-phosphate => 2-Dehydro-3-deoxy-D-arabino-heptonate 7-phosphate. Phosphoenolpyruvate + D-Erythrose 4-phosphate + H2O <=> 2-Dehydro-3-deoxy-D-arabino-heptonate 7-phosphate + Orthophosphate (R01826, EC 2.5.1.54). Catalysed by 3-deoxy-7-phosphoheptulonate synthase: ADJ79_04280, ADJ79_06220.
2. 2-Dehydro-3-deoxy-D-arabino-heptonate 7-phosphate => 3-Dehydroquinate. 2-Dehydro-3-deoxy-D-arabino-heptonate 7-phosphate <=> 3-Dehydroquinate + Orthophosphate (R03083, EC 4.2.3.4). Catalysed by 3-dehydroquinate synthase: ADJ79_05035.
3. 3-Dehydroquinate => 3-Dehydroshikimate. 3-Dehydroquinate <=> 3-Dehydroshikimate + H2O (R03084, EC 4.2.1.10). Catalysed by 3-dehydroquinate dehydratase II: ADJ79_04220.
4. 3-Dehydroshikimate => Shikimate. Shikimate + NADP+ <=> 3-Dehydroshikimate + NADPH + H+ (R02413, EC 1.1.1.25). Catalysed by shikimate dehydrogenase: aroE (ADJ79_06900).
5. Shikimate => Shikimate 3-phosphate. Reaction R02412. No gene is listed for this step.
6. Shikimate 3-phosphate => 5-O-(1-Carboxyvinyl)-3-phosphoshikimate. Phosphoenolpyruvate + Shikimate 3-phosphate <=> Orthophosphate + 5-O-(1-Carboxyvinyl)-3-phosphoshikimate (R03460, EC 2.5.1.19). Catalysed by 3-phosphoshikimate 1-carboxyvinyltransferase: ADJ79_03120.
7. 5-O-(1-Carboxyvinyl)-3-phosphoshikimate => Chorismate. 5-O-(1-Carboxyvinyl)-3-phosphoshikimate <=> Chorismate + Orthophosphate (R01714, EC 4.2.3.5). Catalysed by chorismate synthase: ADJ79_00600.

## Isoleucine biosynthesis, pyruvate => 2-oxobutanoate (module M00535, partly present)
1. Pyruvate => (R)-2-Methylmalate. Reaction R07399. No gene is listed for this step.
2. (R)-2-Methylmalate => 2-Methylmaleate. (R)-2-Methylmalate <=> 2-Methylmaleate + H2O (R03896, EC 4.2.1.35). Catalysed by 3-isopropylmalate/(R)-2-methylmalate dehydratase large subunit: ADJ79_09075; 3-isopropylmalate/(R)-2-methylmalate dehydratase small subunit: ADJ79_09090.
3. 2-Methylmaleate => D-erythro-3-Methylmalate. 2-Methylmaleate + H2O <=> D-erythro-3-Methylmalate (R03898, EC 4.2.1.35). Catalysed by 3-isopropylmalate/(R)-2-methylmalate dehydratase large subunit: ADJ79_09075; 3-isopropylmalate/(R)-2-methylmalate dehydratase small subunit: ADJ79_09090.
4. D-erythro-3-Methylmalate => 2-Oxobutanoate. 2-Oxobutanoate + CO2 + NADH + H+ <=> D-erythro-3-Methylmalate + NAD+ (R00994, EC 1.1.1.85). Catalysed by 3-isopropylmalate dehydrogenase: ADJ79_09095.

## Further reactions
N-Acetyl-L-citrulline => L-Citrulline. N-Acetyl-L-citrulline + H2O <=> Acetate + L-Citrulline (R09107, EC 3.5.1.16). Catalysed by acetylornithine deacetylase: ADJ79_04605.
L-Threonine => 2-Oxobutanoate. L-Threonine <=> 2-Oxobutanoate + Ammonia (R00996, EC 4.3.1.19). Catalysed by threonine dehydratase: ADJ79_08880.
L-Methionine => S-Adenosyl-L-methionine. Orthophosphate + Diphosphate + S-Adenosyl-L-methionine <=> ATP + L-Methionine + H2O (R00177, EC 2.5.1.6). Catalysed by S-adenosylmethionine synthetase: ADJ79_04430.
D-Fructose 6-phosphate <=> D-Fructose 1,6-bisphosphate. ATP + D-Fructose 6-phosphate <=> ADP + D-Fructose 1,6-bisphosphate (R00756, EC 2.7.1.11). Catalysed by ATP-dependent phosphofructokinase / diphosphate-dependent phosphofructokinase: ADJ79_03410.
D-Fructose 1,6-bisphosphate <=> D-Glyceraldehyde 3-phosphate. D-Fructose 1,6-bisphosphate <=> Glycerone phosphate + D-Glyceraldehyde 3-phosphate (R01068, EC 4.1.2.13). Catalysed by fructose-bisphosphate aldolase, class I: ADJ79_05825.
Prephenate => L-Arogenate. Oxaloacetate + L-Arogenate <=> L-Aspartate + Prephenate (R01731, EC 2.6.1.57). Catalysed by aromatic-amino-acid transaminase: ADJ79_11095.
L-Arogenate => L-Phenylalanine. L-Arogenate <=> L-Phenylalanine + H2O + CO2 (R00691, EC 4.2.1.51). Catalysed by chorismate mutase / prephenate dehydratase: ADJ79_04580.
D-Ribose 5-phosphate => 5-Phospho-alpha-D-ribose 1-diphosphate. ATP + D-Ribose 5-phosphate <=> AMP + 5-Phospho-alpha-D-ribose 1-diphosphate (R01049, EC 2.7.6.1). Catalysed by ribose-phosphate pyrophosphokinase: ADJ79_07615.
3-Methyl-2-oxobutanoic acid => alpha-Isopropylmalate. alpha-Isopropylmalate + CoA <=> Acetyl-CoA + 3-Methyl-2-oxobutanoic acid + H2O (R01213, EC 2.3.3.13). Catalysed by 2-isopropylmalate synthase: ADJ79_00350.
alpha-Isopropylmalate => (2R,3S)-3-Isopropylmalate. (2R,3S)-3-Isopropylmalate <=> alpha-Isopropylmalate (R10170, EC 4.2.1.33). Catalysed by 3-isopropylmalate/(R)-2-methylmalate dehydratase large subunit: ADJ79_09075; 3-isopropylmalate/(R)-2-methylmalate dehydratase small subunit: ADJ79_09090.
(2R,3S)-3-Isopropylmalate => 4-Methyl-2-oxopentanoate. (2R,3S)-3-Isopropylmalate + NAD+ <=> 4-Methyl-2-oxopentanoate + CO2 + NADH + H+ (R10052, EC 1.1.1.85). Catalysed by 3-isopropylmalate dehydrogenase: ADJ79_09095.
L-Glutamate => L-Glutamine. ATP + L-Glutamate + Ammonia <=> ADP + Orthophosphate + L-Glutamine (R00253, EC 6.3.1.2). Catalysed by glutamine synthetase: glnA (ADJ79_00395).
L-Threonine <=> Glycine. L-Threonine <=> Glycine + Acetaldehyde (R00751, EC 4.1.2.48). Catalysed by threonine aldolase: ADJ79_12745.
Glycine <=> L-Serine. 5,10-Methylenetetrahydrofolate + Glycine + H2O <=> Tetrahydrofolate + L-Serine (R00945, EC 2.1.2.1). Catalysed by glycine hydroxymethyltransferase: glyA (ADJ79_01985).
L-Serine => Pyruvate. L-Serine <=> Pyruvate + Ammonia (R00220, EC 4.3.1.19). Catalysed by threonine dehydratase: ADJ79_08880.
2-Oxoglutarate <=> L-Glutamate. L-Alanine + 2-Oxoglutarate <=> Pyruvate + L-Glutamate (R00258, EC 2.6.1.2). Catalysed by alanine-synthesizing transaminase: ADJ79_10365.
(S)-1-Pyrroline-5-carboxylate => L-Proline. L-Proline + NAD+ <=> (S)-1-Pyrroline-5-carboxylate + NADH + H+ (R01248, EC 1.5.1.2). Catalysed by pyrroline-5-carboxylate reductase: ADJ79_03445.
O-Phospho-L-serine => L-Cysteine. O-Phospho-L-serine + Hydrogen sulfide <=> L-Cysteine + Orthophosphate (R07274, EC 2.5.1.47). Catalysed by cysteine synthase: ADJ79_06300.
O-Acetyl-L-serine => S-Sulfo-L-cysteine. O-Acetyl-L-serine + Thiosulfate <=> S-Sulfo-L-cysteine + Acetate (R03132, EC 2.5.1.144). Catalysed by S-sulfo-L-cysteine synthase (O-acetyl-L-serine-dependent): ADJ79_10140.
L-Histidinol => L-Histidine. L-Histidinol + 2 NAD+ + H2O <=> L-Histidine + 2 NADH + 2 H+ (R01158, EC 1.1.1.23). Catalysed by histidinol dehydrogenase: ADJ79_05375.
L-Leucine <=> 4-Methyl-2-oxopentanoate. L-Leucine + 2-Oxoglutarate <=> 4-Methyl-2-oxopentanoate + L-Glutamate (R01090, EC 2.6.1.42). Catalysed by branched-chain amino acid aminotransferase: ADJ79_04815.

## Modules complete in this genome
Valine/isoleucine biosynthesis, pyruvate => valine / 2-oxobutanoate => isoleucine (M00019)
Serine biosynthesis, glycerate-3P => serine (M00020)
Cysteine biosynthesis, serine => cysteine (M00021)
Tryptophan biosynthesis, chorismate => tryptophan (M00023)
Phenylalanine biosynthesis, chorismate => phenylpyruvate => phenylalanine (M00024)
Tyrosine biosynthesis, chorismate => HPP => tyrosine (M00025)
Histidine biosynthesis, PRPP => histidine (M00026)
Ornithine biosynthesis, glutamate => ornithine (M00028)
Citrate cycle, first carbon oxidation, oxaloacetate => 2-oxoglutarate (M00010)
Glycolysis, core module involving three-carbon compounds (M00002)
PRPP biosynthesis, ribose-5P => PRPP (M00005)
Pentose phosphate pathway, non-oxidative phase, fructose-6P => ribose-5P (M00007)
Proline biosynthesis, glutamate => proline (M00015)
Lysine biosynthesis, succinyl-DAP pathway, aspartate => lysine (M00016)
Threonine biosynthesis, aspartate => homoserine => threonine (M00018)
Isoleucine biosynthesis, threonine => 2-oxobutanoate => isoleucine (M00570)
Leucine biosynthesis, 2-oxoisovalerate => 2-oxoisocaproate (M00432)
Arginine biosynthesis, ornithine => arginine (M00844)
